rk_C_griseus (natJimenez/eukaryo_methods): Fatty acid biosynthesis
Organism: an organism or community that the file does not name
35 reactions and 14 genes.
The model file names no subsystems; reactions are grouped by the subsystem or pathway that their identifiers have in BiGG, VMH, KEGG or MetaCyc, so a group may be only a fragment of its pathway.

reaction | equation | compartment | EC | gene rule | PMID
acetyl-CoA:carbon-dioxide ligase (ADP-forming) | ATP + Acetyl-CoA + HCO3- <-> ADP + Orthophosphate + Malonyl-CoA | system | 6.4.1.2 | EGW10621.1 or EGV94920.1 or EGV97372.1 | -
Malonyl-CoA:[acyl-carrier-protein] S-malonyltransferase | Malonyl-CoA + Acyl-carrier protein <-> CoA + Malonyl-[acyl-carrier protein] | system | 2.3.1.39, 2.3.1.85, 2.3.1.86, 2.3.1.- | EGW03320.1 or EGW06286.1 | -
Acyl-[acyl-carrier-protein]:malonyl-[acyl-carrier-protein] C-acyltransferase (decarboxylating) | Malonyl-[acyl-carrier protein] + Acetyl-[acyl-carrier protein] <-> CO2 + Acyl-carrier protein + Acetoacetyl-[acp] | system | 2.3.1.41, 2.3.1.85, 2.3.1.86, 2.3.1.179 | EGW06286.1 or EGV92261.1 | -
(3R)-3-hydroxybutanoyl-[acyl-carrier protein]:NADP+ oxidoreductase | NADP+ + (3R)-3-Hydroxybutanoyl-[acyl-carrier protein] <-> NADPH + H+ + Acetoacetyl-[acp] | system | 1.1.1.100, 1.1.1.-, 2.3.1.85, 2.3.1.86 | EGW01375.1 or EGW06286.1 | -
acetyl-CoA:[acyl-carrier-protein] S-acetyltransferase | Acetyl-CoA + Acyl-carrier protein <-> CoA + Acetyl-[acyl-carrier protein] | system | 2.3.1.38, 2.3.1.85, 2.3.1.86, 2.3.1.- | EGW06286.1 | -
hexadecanoyl-[acyl-carrier protein] hydrolase | H2O + Hexadecanoyl-[acp] <-> Acyl-carrier protein + Hexadecanoic acid | system | 2.3.1.85, 3.1.2.14 | EGW06286.1 | -
Palmitate:CoA ligase (AMP-forming) | ATP + CoA + Hexadecanoic acid <-> Diphosphate + AMP + Palmitoyl-CoA | system | 6.2.1.3 | EGW13058.1 or EGW13805.1 or EGV94850.1 or EGW03749.1 or EGV92075.1 or EGV93737.1 | -
dodecanoyl-[acyl-carrier-protein]:malonyl-[acyl-carrier-protein] C-acyltransferase (decarboxylating) | Malonyl-[acyl-carrier protein] + Dodecanoyl-[acyl-carrier protein] <-> CO2 + Acyl-carrier protein + 3-Oxotetradecanoyl-[acp] | system | 2.3.1.41, 2.3.1.85, 2.3.1.86, 2.3.1.179 | EGW06286.1 or EGV92261.1 | -
butyryl-[acyl-carrier protein]:malonyl-[acyl-carrier-protein] C-acyltransferase (decarboxylating) | Malonyl-[acyl-carrier protein] + Butyryl-[acp] <-> CO2 + Acyl-carrier protein + 3-Oxohexanoyl-[acp] | system | 2.3.1.41, 2.3.1.85, 2.3.1.86, 2.3.1.179 | EGW06286.1 or EGV92261.1 | -
hexanoyl-[acyl-carrier protein]:malonyl-[acyl-carrier-protein] C-acyltransferase (decarboxylating) | Malonyl-[acyl-carrier protein] + Hexanoyl-[acp] <-> CO2 + Acyl-carrier protein + 3-Oxooctanoyl-[acp] | system | 2.3.1.41, 2.3.1.85, 2.3.1.86, 2.3.1.179 | EGW06286.1 or EGV92261.1 | -
Octanoyl-[acyl-carrier protein]:malonyl-[acyl-carrier-protein] C-acyltransferase (decarboxylating) | Malonyl-[acyl-carrier protein] + Octanoyl-[acp] <-> CO2 + Acyl-carrier protein + 3-Oxodecanoyl-[acp] | system | 2.3.1.41, 2.3.1.85, 2.3.1.86, 2.3.1.179 | EGW06286.1 or EGV92261.1 | -
Decanoyl-[acyl-carrier protein]:malonyl-[acyl-carrier-protein] C-acyltransferase (decarboxylating) | Malonyl-[acyl-carrier protein] + Decanoyl-[acp] <-> CO2 + Acyl-carrier protein + 3-Oxododecanoyl-[acp] | system | 2.3.1.41, 2.3.1.85, 2.3.1.86, 2.3.1.179 | EGW06286.1 or EGV92261.1 | -
Tetradecanoyl-[acyl-carrier protein]:malonyl-[acyl-carrier-protein] C-acyltransferase (decarboxylating) | Malonyl-[acyl-carrier protein] + Tetradecanoyl-[acp] <-> CO2 + Acyl-carrier protein + 3-Oxohexadecanoyl-[acp] | system | 2.3.1.41, 2.3.1.85, 2.3.1.86, 2.3.1.179 | EGW06286.1 or EGV92261.1 | -
MNXR150058 | Malonyl-[acyl-carrier protein] + Hexadecanoyl-[acp] <-> CO2 + Acyl-carrier protein + 3-Oxostearoyl-[acp] | system | 2.3.1.41, 2.3.1.179, 2.3.1.199, 2.3.1.- | EGV92261.1 | -
tetradecanoyl-[acyl-carrier protein] hydrolase | H2O + Tetradecanoyl-[acp] <-> Acyl-carrier protein + Tetradecanoic acid | system | 3.1.2.14 | EGW06286.1 | -
(3R)-3-hydroxypalmitoyl-[acyl-carrier-protein]:NADP+ oxidoreductase | NADP+ + (3R)-3-Hydroxypalmitoyl-[acyl-carrier protein] <-> NADPH + H+ + 3-Oxohexadecanoyl-[acp] | system | 1.1.1.100, 1.1.1.-, 2.3.1.85, 2.3.1.86 | EGW01375.1 or EGW06286.1 | -
(3R)-3-hydroxydodecanoyl-[acyl-carrier-protein]:NADP+ oxidoreductase | NADP+ + (3R)-3-Hydroxydodecanoyl-[acyl-carrier protein] <-> NADPH + H+ + 3-Oxododecanoyl-[acp] | system | 1.1.1.100, 1.1.1.-, 2.3.1.85, 2.3.1.86 | EGW01375.1 or EGW06286.1 | -
(3R)-3-hydroxydecanoyl-[acyl-carrier-protein]:NADP+ oxidoreductase | NADP+ + (3R)-3-Hydroxydecanoyl-[acyl-carrier protein] <-> NADPH + 3-Oxodecanoyl-[acp] | system | 1.1.1.100, 1.1.1.-, 2.3.1.85, 2.3.1.86 | EGW01375.1 or EGW06286.1 | -
(3R)-3-hydroxyoctanoyl-[acyl-carrier-protein]:NADP+ oxidoreductase | NADP+ + (3R)-3-Hydroxyoctanoyl-[acyl-carrier protein] <-> NADPH + H+ + 3-Oxooctanoyl-[acp] | system | 1.1.1.100, 1.1.1.-, 2.3.1.85, 2.3.1.86 | EGW01375.1 or EGW06286.1 | -
(3R)-3-hydroxyhexanoyl-[acyl-carrier-protein]:NADP+ oxidoreductase | NADP+ + (3R)-3-Hydroxyhexanoyl-[acyl-carrier protein] <-> NADPH + H+ + 3-Oxohexanoyl-[acp] | system | 1.1.1.100, 1.1.1.-, 2.3.1.85, 2.3.1.86 | EGW01375.1 or EGW06286.1 | -
(3R)-3-hydroxytetradecanoyl-[acyl-carrier-protein]:NADP+ oxidoreductase | NADP+ + (3R)-3-Hydroxytetradecanoyl-[acyl-carrier protein] <-> NADPH + H+ + 3-Oxotetradecanoyl-[acp] | system | 1.1.1.100, 1.1.1.-, 2.3.1.85, 2.3.1.86 | EGW01375.1 or EGW06286.1 | -
(3R)-3-hydroxybutanoyl-[acyl-carrier-protein] hydro-lyase | (3R)-3-Hydroxybutanoyl-[acyl-carrier protein] <-> H2O + But-2-enoyl-[acyl-carrier protein] | system | 2.3.1.85, 2.3.1.86, 2.3.1.-, 4.2.1.59 | EGW06286.1 | -
butyryl-[acp]:NADP+ trans-2-oxidoreductase | NADP+ + Butyryl-[acp] <-> NADPH + H+ + But-2-enoyl-[acyl-carrier protein] | system | 1.3.1.10, 1.3.1.39, 1.3.1.104, 1.3.1.- | EGW06286.1 or EGW01147.1 | -
(3R)-3-hydroxydecanoyl-[acyl-carrier-protein] hydro-lyase | (3R)-3-Hydroxydecanoyl-[acyl-carrier protein] <-> H2O + trans-Dec-2-enoyl-[acp] | system | 2.3.1.85, 2.3.1.86, 2.3.1.-, 4.2.1.59 | EGW06286.1 | -
decanoyl-[acp]:NADP+ trans-2-oxidoreductase | NADP+ + Decanoyl-[acp] <-> NADPH + H+ + trans-Dec-2-enoyl-[acp] | system | 1.3.1.10, 1.3.1.39, 1.3.1.104, 1.3.1.- | EGW06286.1 or EGW01147.1 | -
(3R)-3-hydroxyoctanoyl-[acyl-carrier-protein] hydro-lyase | (3R)-3-Hydroxyoctanoyl-[acyl-carrier protein] <-> H2O + trans-Oct-2-enoyl-[acp] | system | 2.3.1.85, 2.3.1.86, 2.3.1.-, 4.2.1.59 | EGW06286.1 | -
octanoyl-[acp]:NADP+ trans-2-oxidoreductase | NADP+ + Octanoyl-[acp] <-> NADPH + H+ + trans-Oct-2-enoyl-[acp] | system | 1.3.1.10, 1.3.1.39, 1.3.1.104, 1.3.1.- | EGW06286.1 or EGW01147.1 | -
(3R)-3-hydroxypalmitoyl-[acyl-carrier-protein] hydro-lyase | (3R)-3-Hydroxypalmitoyl-[acyl-carrier protein] <-> H2O + trans-Hexadec-2-enoyl-[acp] | system | 2.3.1.85, 2.3.1.86, 2.3.1.-, 4.2.1.59 | EGW06286.1 | -
hexadecanoyl-[acp]:NADP+ trans-2-oxidoreductase | NADP+ + Hexadecanoyl-[acp] <-> NADPH + H+ + trans-Hexadec-2-enoyl-[acp] | system | 1.3.1.10, 1.3.1.39, 1.3.1.104, 1.3.1.- | EGW06286.1 or EGW01147.1 | -
(3R)-3-hydroxytetradecanoyl-[acyl-carrier-protein] hydro-lyase | (3R)-3-Hydroxytetradecanoyl-[acyl-carrier protein] <-> H2O + trans-Tetradec-2-enoyl-[acp] | system | 2.3.1.85, 2.3.1.86, 2.3.1.-, 4.2.1.59 | EGW06286.1 | -
tetradecanoyl-[acp]:NADP+ trans-2-oxidoreductase | NADP+ + Tetradecanoyl-[acp] <-> NADPH + H+ + trans-Tetradec-2-enoyl-[acp] | system | 1.3.1.10, 1.3.1.39, 1.3.1.104, 1.3.1.- | EGW06286.1 or EGW01147.1 | -
dodecanoyl-[acp]:NADP+ trans-2-oxidoreductase | NADP+ + Dodecanoyl-[acyl-carrier protein] <-> NADPH + H+ + trans-Dodec-2-enoyl-[acp] | system | 1.3.1.10, 1.3.1.39, 1.3.1.104, 1.3.1.- | EGW06286.1 or EGW01147.1 | -
(3R)-3-hydroxydodecanoyl-[acyl-carrier-protein] hydro-lyase | (3R)-3-Hydroxydodecanoyl-[acyl-carrier protein] <-> H2O + trans-Dodec-2-enoyl-[acp] | system | 2.3.1.85, 2.3.1.86, 2.3.1.-, 4.2.1.59 | EGW06286.1 | -
(3R)-3-hydroxyhexanoyl-[acyl-carrier-protein] hydro-lyase | (3R)-3-Hydroxyhexanoyl-[acyl-carrier protein] <-> H2O + trans-Hex-2-enoyl-[acp] | system | 2.3.1.85, 2.3.1.86, 2.3.1.-, 4.2.1.59 | EGW06286.1 | -
hexanoyl-[acp]:NADP+ trans-2-oxidoreductase | NADP+ + Hexanoyl-[acp] <-> NADPH + H+ + trans-Hex-2-enoyl-[acp] | system | 1.3.1.10, 1.3.1.39, 1.3.1.104, 1.3.1.- | EGW06286.1 or EGW01147.1 | -